One subsystem of Halomonas_elongata_DL7_SEED_model (elenagasl/regolith-fertilization-models), a genome-scale metabolic model of Halomonas elongata: 3 reactions and 5 genes.
The model file names no subsystems; reactions are grouped by the subsystem or pathway that their identifiers have in BiGG, VMH, KEGG or MetaCyc, so a group may be only a fragment of its pathway.

- L-Glutamate + L-3-Cyanoalanine <=> H2O + gamma-Glutamyl-beta-cyanoalanine in the cytosol_0. (5-Glutamyl)-peptide:amino-acid 5-glutamyltransferase (EC 2.3.2.2), encoded by fig|2746.29.peg.2651 or fig|2746.29.peg.1109.
- Formamide <=> H2O + HCN in the cytosol_0. formamide hydro lyase cyanide forming (EC 2.7.1.59, 4.2.1.66, 5.1.3.8), encoded by fig|2746.29.peg.2836 or fig|2746.29.peg.52.
- (Z)-Phenylacetaldehyde oxime <=> H2O + Benzyl cyanide in the cytosol_0. (Z)-phenylacetaldehyde-oxime hydro-lyase (EC 4.99.1.7), encoded by fig|2746.29.peg.2896.

Genes: fig|2746.29.peg.2651, fig|2746.29.peg.1109, fig|2746.29.peg.2836, fig|2746.29.peg.52, fig|2746.29.peg.2896

Subsystem: Cyanoamino acid metabolism